# Secondary Metabolites: Isoprenoid Biosynthesis (Nonmevalonate Pathway) (SMP0460204)

Organism: Pseudobutyrivibrio ruminis AD2017
Category: Metabolite Pathway / Metabolic
Propagated by homology from SMP0000991

## Description
The biosynthesis of isoprenoids starts with a D-glyceraldehyde 3-phosphate interacting with a hydrogen ion through a 1-deoxyxylulose-5-phosphate synthase resulting in a carbon dioxide and 1-Deoxy-D-xylulose. The latter compound then interacts with a hydrogen ion through a NADPH driven 1-deoxy-D-xylulose 5-phosphate reductoisomerase resulting in a NADP and a 2-C-methyl-D-erythritol 4-phosphate. The latter compound then interacts with a cytidine triphosphate and a hydrogen ion through a 4-diphosphocytidyl-2C-methyl-D-erythritol synthase resulting in a pyrophosphate and a 4-(cytidine 5'-diphospho)-2-C-methyl-D-erythritol. The latter compound is then phosphorylated through an ATP driven 4-diphosphocytidyl-2-C-methylerythritol kinase resulting in a release of an ADP, a hydrogen ion and a 2-phospho-4-(cytidine 5'-diphospho)-2-C-methyl-D-erythritol. The latter compound then interacts with a 2C-methyl-D-erythritol 2,4-cyclodiphosphate synthase resulting in the release of a 2-C-methyl-D-erythritol-2,4-cyclodiphosphate resulting in the release of a cytidine monophosphate and 2-C-methyl-D-erythritol-2,4-cyclodiphosphate. The latter compound then interacts with a reduced flavodoxin through a 1-hydroxy-2-methyl-2-(E)-butenyl 4-diphosphate synthase resulting in the release of a water molecule, a hydrogen ion, an oxidized flavodoxin and a 1-hydroxy-2-methyl-2-(E)-butenyl 4-diphosphate. The compound 1-hydroxy-2-methyl-2-(E)-butenyl 4-diphosphate can interact with an NADPH,a hydrogen ion through a 1-hydroxy-2-methyl-2-(E)-butenyl 4-diphosphate reductase resulting in a NADP, a water molecule and either a Dimethylallylpyrophosphate or a Isopentenyl pyrophosphate. These two last compounds can be are isomers that can be produced through a isopentenyl diphosphate isomerase. Dimethylallylpyrophosphate interacts with the isopentenyl pyrophosphate through a geranyl diphosphate synthase / farnesyl diphosphate synthase resulting in a pyrophosphate and a geranyl--PP. The latter compound interacts with a Isopentenyl pyrophosphate through a geranyl diphosphate synthase / farnesyl diphosphate synthase resulting in the release of a pyrophosphate and a farnesyl pyrophosphate. The latter compound interacts with isopentenyl pyrophosphate either through a undecaprenyl diphosphate synthase resulting in a release of a pyrophosphate and a di-trans,octa-cis-undecaprenyl diphosphate or through a octaprenyl diphosphate synthase resulting in a pyrophosphate and an octaprenyl diphosphate